One subsystem of EMBL GEMs Actinomyces meyeri W712, a genome-scale metabolic model of Actinomyces meyeri W712: 5 reactions.
The model file names no subsystems; reactions are grouped by the subsystem or pathway that their identifiers have in BiGG, VMH, KEGG or MetaCyc, so a group may be only a fragment of its pathway.

1. Benzylsuccinyl-CoA dehydrogenase
   Flavin adenine dinucleotide reduced + E-Phenylitaconyl-CoA → Flavin adenine dinucleotide oxidized + Benzylsuccinyl-CoA  (cytosol)

2. Benzylsuccinate CoA-transferase, EC 2.8.3.15
   Succinyl-CoA + Benzylsuccinate ⇌ Succinate + Benzylsuccinyl-CoA  (cytosol)

3. Benzylsuccinate synthase, EC 4.1.99.11
   Fumarate + Toluene ⇌ Benzylsuccinate  (cytosol)

4. Phenylitaconyl-CoA hydratase, EC 4.2.1.-
   H2O + E-Phenylitaconyl-CoA ⇌ (Hydroxymethylphenyl)succinyl-CoA  (cytosol)

5. 2-[hydroxy(phenyl)methyl]-succinyl-CoA dehydrogenase
   Nicotinamide adenine dinucleotide + (Hydroxymethylphenyl)succinyl-CoA ⇌ H+ + Nicotinamide adenine dinucleotide - reduced + O-Succinylbenzoyl-CoA  (cytosol)

Subsystem: Aromatic Compound degradation